Biosynthesis of secondary metabolites - Streptomyces alfalfae (part 3 of 3)
KEGG pathway ssia01110
Organism: Streptomyces alfalfae (Prokaryotes > Bacteria > Actinomycetota > Streptomyces)
Genes are placed on KEGG's reference pathway by orthology. The organism may not use every step.

## Further reactions
Ammonia <=> L-Glutamine. L-Glutamine + H2O <=> L-Glutamate + Ammonia (R00256, EC 3.5.1.2, 6.3.5.5). Catalysed by glutaminase: A7J05_01385; carbamoyl-phosphate synthase large subunit: A7J05_29665; carbamoyl-phosphate synthase small subunit: A7J05_29660; phosphoribosylformylglycinamidine synthase subunit PurQ / glutaminase: A7J05_18725.
1-epi-Valienol 1-phosphate <=> NDP-1-epi-valienol. 1-epi-Valienol 1-phosphate + Nucleoside triphosphate <=> NDP-1-epi-valienol + Diphosphate (R11237, EC 2.7.7.91). Catalysed by valienol-1-phosphate guanylyltransferase: A7J05_03480.
Acarbose <=> Acarbose 7IV-phosphate. ATP + Acarbose <=> ADP + Acarbose 7IV-phosphate (R11184, EC 2.7.1.187). Catalysed by acarbose 7IV-phosphotransferase: A7J05_03525.
L-Proline <=> (S)-1-Pyrroline-5-carboxylate. L-Proline + NAD+ <=> (S)-1-Pyrroline-5-carboxylate + NADH + H+ (R01248, EC 1.5.1.2). Catalysed by pyrroline-5-carboxylate reductase: A7J05_16030, A7J05_32790.
L-Proline <=> (S)-1-Pyrroline-5-carboxylate. L-Proline + NADP+ <=> (S)-1-Pyrroline-5-carboxylate + NADPH + H+ (R01251, EC 1.5.1.2). Catalysed by pyrroline-5-carboxylate reductase: A7J05_16030, A7J05_32790.
L-Proline <=> (S)-1-Pyrroline-5-carboxylate. L-Proline + Quinone <=> (S)-1-Pyrroline-5-carboxylate + Hydroquinone (R01253, EC 1.5.5.2). Catalysed by proline dehydrogenase: A7J05_11240.
ATP + Glycerol <=> ADP + sn-Glycerol 3-phosphate (R00847, EC 2.7.1.30). Catalysed by glycerol kinase: A7J05_28755, A7J05_30060.
Links sn-Glycerol 3-phosphate and Glycerol. sn-Glycerol 3-phosphate + H2O <=> Glycerol + Orthophosphate (R00841, EC 3.1.3.21). Catalysed by glycerol-1-phosphatase: A7J05_28010.
Links D-Glyceraldehyde and D-Glycerate. D-Glyceraldehyde + NAD+ + H2O <=> D-Glycerate + NADH + H+ (R01752, EC 1.2.1.3). Catalysed by aldehyde dehydrogenase (NAD+): A7J05_14060, A7J05_16370, A7J05_25265, A7J05_28430, A7J05_31765.
CDP-diacylglycerol <=> Phosphatidylserine. CDP-diacylglycerol + L-Serine <=> CMP + Phosphatidylserine (R01800, EC 2.7.8.8). Catalysed by CDP-diacylglycerol---serine O-phosphatidyltransferase: A7J05_06550.
Phosphatidylserine <=> Phosphatidylethanolamine. Phosphatidylserine <=> Phosphatidylethanolamine + CO2 (R02055, EC 4.1.1.65). Catalysed by phosphatidylserine decarboxylase: A7J05_06545.
Phosphatidate <=> CDP-diacylglycerol. CTP + Phosphatidate <=> Diphosphate + CDP-diacylglycerol (R01799, EC 2.7.7.41). Catalysed by phosphatidate cytidylyltransferase: A7J05_10725.
Phosphatidate <=> 1-Acyl-sn-glycerol 3-phosphate. Phosphatidate + CoA <=> 1-Acyl-sn-glycerol 3-phosphate + Acyl-CoA (R02241, EC 2.3.1.51). Catalysed by 1-acyl-sn-glycerol-3-phosphate acyltransferase: A7J05_26265, A7J05_28165, A7J05_29240, A7J05_32170.
Phosphatidylcholine <=> 1,2-Diacyl-sn-glycerol. Phosphatidylcholine + H2O <=> 1,2-Diacyl-sn-glycerol + Choline phosphate (R01312, EC 3.1.4.3). Catalysed by phospholipase C: A7J05_05580, A7J05_11335.
1,2-Diacyl-sn-glycerol <=> Phosphatidate. ATP + 1,2-Diacyl-sn-glycerol <=> ADP + Phosphatidate (R02240, EC 2.7.1.107). Catalysed by diacylglycerol kinase (ATP): A7J05_13300, A7J05_28895.
Phosphatidylethanolamine <=> 1,2-Diacyl-sn-glycerol. Phosphatidylethanolamine + H2O <=> 1,2-Diacyl-sn-glycerol + Ethanolamine phosphate (R02052, EC 3.1.4.3). Catalysed by phospholipase C: A7J05_05580, A7J05_11335.
ADP <=> ATP. ATP + NDP <=> ADP + Nucleoside triphosphate (R00331, EC 2.7.4.6). Catalysed by nucleoside-diphosphate kinase: A7J05_24025.
L-Ornithine <=> L-Glutamate 5-semialdehyde. L-Ornithine + 2-Oxoglutarate <=> L-Glutamate 5-semialdehyde + L-Glutamate (R00667, EC 2.6.1.13). Catalysed by ornithine--oxo-acid transaminase: A7J05_05085, A7J05_14395.
L-Glutamate 5-semialdehyde <=> L-Glutamyl 5-phosphate. L-Glutamate 5-semialdehyde + Orthophosphate + NADP+ <=> L-Glutamyl 5-phosphate + NADPH + H+ (R03313, EC 1.2.1.41). Catalysed by glutamate-5-semialdehyde dehydrogenase: A7J05_24120.
N-Acetyl-L-glutamate 5-semialdehyde <=> N-Acetyl-L-glutamate 5-phosphate. N-Acetyl-L-glutamate 5-semialdehyde + Orthophosphate + NADP+ <=> N-Acetyl-L-glutamate 5-phosphate + NADPH + H+ (R03443, EC 1.2.1.38). Catalysed by N-acetyl-gamma-glutamyl-phosphate reductase: A7J05_29185.
L-Ornithine <=> Putrescine. L-Ornithine <=> Putrescine + CO2 (R00670, EC 4.1.1.17). Catalysed by ornithine decarboxylase: A7J05_31310.
N-Methylputrescine <=> 1-Methylpyrrolinium. N-Methylputrescine + Oxygen + H+ <=> 1-Methylpyrrolinium + Hydrogen peroxide + Ammonia (R04027, EC 1.4.3.21). Catalysed by primary-amine oxidase: A7J05_08570.
sn-Glycerol 3-phosphate <=> Glycerone phosphate. sn-Glycerol 3-phosphate + NAD+ <=> Glycerone phosphate + NADH + H+ (R00842, EC 1.1.1.94). Catalysed by glycerol-3-phosphate dehydrogenase (NAD(P)+): A7J05_11000.
sn-Glycerol 3-phosphate <=> Glycerone phosphate. sn-Glycerol 3-phosphate + NADP+ <=> Glycerone phosphate + NADPH + H+ (R00844, EC 1.1.1.94). Catalysed by glycerol-3-phosphate dehydrogenase (NAD(P)+): A7J05_11000.
sn-Glycerol 3-phosphate <=> Glycerone phosphate. sn-Glycerol 3-phosphate + FAD <=> Glycerone phosphate + FADH2 (R00848, EC 1.1.5.3). Catalysed by glycerol-3-phosphate dehydrogenase: A7J05_04845, A7J05_14715, A7J05_28750.
D-Ribulose 5-phosphate <=> D-Xylulose 5-phosphate (R01529, EC 5.1.3.1). Catalysed by ribulose-phosphate 3-epimerase: A7J05_29725.
2-Polyprenyl-6-methoxy-1,4-benzoquinone <=> 2-Polyprenyl-3-methyl-6-methoxy-1,4-benzoquinone. 2-Polyprenyl-6-methoxy-1,4-benzoquinone + S-Adenosyl-L-methionine <=> 2-Polyprenyl-3-methyl-6-methoxy-1,4-benzoquinone + S-Adenosyl-L-homocysteine (R08774). Catalysed by demethylmenaquinone methyltransferase / 2-methoxy-6-polyprenyl-1,4-benzoquinol methylase: A7J05_15490.
D-Fructose 6-phosphate <=> D-Fructose 1,6-bisphosphate. ATP + D-Fructose 6-phosphate <=> ADP + D-Fructose 1,6-bisphosphate (R00756, EC 2.7.1.11). Catalysed by ATP-dependent phosphofructokinase / diphosphate-dependent phosphofructokinase: A7J05_11720, A7J05_26280, A7J05_32185.
D-Fructose 1,6-bisphosphate <=> Glycerone phosphate + D-Glyceraldehyde 3-phosphate (R01068, EC 4.1.2.13). Catalysed by fructose-bisphosphate aldolase, class II: A7J05_17230, A7J05_19615, A7J05_33025.
D-Glyceraldehyde 3-phosphate <=> Glycerone phosphate (R01015, EC 5.3.1.1). Catalysed by triosephosphate isomerase (TIM): A7J05_27255.
D-Glyceraldehyde 3-phosphate <=> 3-Phospho-D-glyceroyl phosphate. D-Glyceraldehyde 3-phosphate + Orthophosphate + NAD+ <=> 3-Phospho-D-glyceroyl phosphate + NADH + H+ (R01061, EC 1.2.1.12). Catalysed by glyceraldehyde 3-phosphate dehydrogenase (phosphorylating): A7J05_05300, A7J05_09285, A7J05_27245.
D-Glyceraldehyde 3-phosphate + D-Fructose 6-phosphate <=> D-Erythrose 4-phosphate + D-Xylulose 5-phosphate. D-Fructose 6-phosphate + D-Glyceraldehyde 3-phosphate <=> D-Erythrose 4-phosphate + D-Xylulose 5-phosphate (R01067, EC 2.2.1.1). Catalysed by transketolase: A7J05_00325, A7J05_00330, A7J05_06190, A7J05_27300, A7J05_36405, A7J05_36410.
D-Glyceraldehyde 3-phosphate + Sedoheptulose 7-phosphate <=> D-Xylulose 5-phosphate + D-Ribose 5-phosphate. Sedoheptulose 7-phosphate + D-Glyceraldehyde 3-phosphate <=> D-Ribose 5-phosphate + D-Xylulose 5-phosphate (R01641, EC 2.2.1.1). Catalysed by transketolase: A7J05_00325, A7J05_00330, A7J05_06190, A7J05_27300, A7J05_36405, A7J05_36410.
D-Ribose 5-phosphate <=> 5-Phospho-alpha-D-ribose 1-diphosphate. ATP + D-Ribose 5-phosphate <=> AMP + 5-Phospho-alpha-D-ribose 1-diphosphate (R01049, EC 2.7.6.1). Catalysed by ribose-phosphate pyrophosphokinase: A7J05_21100.
D-Ribose 5-phosphate <=> D-Ribulose 5-phosphate (R01056, EC 5.3.1.6). Catalysed by ribose 5-phosphate isomerase B: A7J05_23900.
D-Glyceraldehyde 3-phosphate + Sedoheptulose 7-phosphate <=> D-Erythrose 4-phosphate + D-Fructose 6-phosphate. Sedoheptulose 7-phosphate + D-Glyceraldehyde 3-phosphate <=> D-Erythrose 4-phosphate + D-Fructose 6-phosphate (R08575, EC 2.2.1.2). Catalysed by transaldolase: A7J05_27295.
D-Fructose 6-phosphate <=> D-Fructose 1,6-bisphosphate. D-Fructose 1,6-bisphosphate + H2O <=> D-Fructose 6-phosphate + Orthophosphate (R00762, EC 3.1.3.11). Catalysed by fructose-1,6-bisphosphatase II: A7J05_13525.
D-Fructose 6-phosphate <=> D-Fructose 1,6-bisphosphate. Diphosphate + D-Fructose 6-phosphate <=> Orthophosphate + D-Fructose 1,6-bisphosphate (R00764, EC 2.7.1.90). Catalysed by ATP-dependent phosphofructokinase / diphosphate-dependent phosphofructokinase: A7J05_11720, A7J05_26280, A7J05_32185.
NDP-2-amino-4-oxo-2,6-dideoxy-D-galactose <=> NDP-2-amino-2,6-dideoxy-D-galactose (R11433). Catalysed by NDP-hexose 4-ketoreductase: A7J05_08860, A7J05_12850.
L-2-Aminoadipate <=> 2-Oxoadipate. L-2-Aminoadipate + 2-Oxoglutarate <=> 2-Oxoadipate + L-Glutamate (R01939, EC 2.6.1.39). Catalysed by 2-aminoadipate transaminase: A7J05_15890.
2-Oxoadipate <=> Glutaryl-CoA. 2-Oxoadipate + CoA + NAD+ <=> Glutaryl-CoA + CO2 + NADH + H+ (R01933, EC 1.2.1.-). Catalysed by dihydrolipoyl dehydrogenase: A7J05_25980, A7J05_32305.
Glutaryl-CoA <=> Crotonoyl-CoA. Glutaryl-CoA + Electron-transferring flavoprotein <=> Crotonoyl-CoA + Reduced electron-transferring flavoprotein + CO2 (R02488, EC 1.3.8.6). Catalysed by glutaryl-CoA dehydrogenase: A7J05_28235.
Deacetylcephalosporin C <=> Cephalosporin C. Cephalosporin C + H2O <=> Deacetylcephalosporin C + Acetate (R03062, EC 3.1.1.41). Catalysed by cephalosporin-C deacetylase: A7J05_04355.
1-Deoxypentalenate <=> Pentalenate. 1-Deoxypentalenate + Reduced ferredoxin + Oxygen <=> Pentalenate + Oxidized ferredoxin + H2O (R10158, EC 1.14.15.11). Catalysed by pentalenic acid synthase: A7J05_08355.
1-Deoxy-11-oxopentalenate <=> Neopentalenolactone D. 1-Deoxy-11-oxopentalenate + NADPH + H+ + Oxygen <=> Neopentalenolactone D + NADP+ + H2O (R10155, EC 1.14.13.171). Catalysed by pentalenolactone D synthase: A7J05_09255.
Indole <=> L-Tryptophan. L-Serine + Indole <=> L-Tryptophan + H2O (R00674, EC 4.2.1.20). Catalysed by tryptophan synthase alpha chain: A7J05_07415, A7J05_26690; tryptophan synthase beta chain: A7J05_26685; tryptophan synthase beta chain: A7J05_02460.
L-Arginine <=> L-Citrulline. L-Arginine + H2O <=> L-Citrulline + Ammonia (R00552, EC 3.5.3.6). Catalysed by arginine deiminase: A7J05_09125.
L-Arginine <=> Agmatine. L-Arginine <=> Agmatine + CO2 (R00566, EC 4.1.1.19). Catalysed by arginine decarboxylase: A7J05_01235; arginine decarboxylase: A7J05_03900.
Agmatine <=> N-Carbamoylputrescine. Agmatine + H2O <=> N-Carbamoylputrescine + Ammonia (R01416, EC 3.5.3.12). Catalysed by agmatine deiminase: A7J05_11180.
Propanoyl-CoA <=> (S)-Methylmalonyl-CoA. ATP + Propanoyl-CoA + HCO3- <=> ADP + Orthophosphate + (S)-Methylmalonyl-CoA (R01859, EC 6.4.1.3). Catalysed by propionyl-CoA carboxylase beta subunit: A7J05_00455, A7J05_36280; acetyl-CoA/propionyl-CoA/long-chain acyl-CoA carboxylase, biotin carboxylase, biotin carboxyl carrier protein: A7J05_14010; propionyl-CoA/long-chain acyl-CoA carboxylase carboxyl transferase subunit: A7J05_13990; acyl-CoA carboxylase epsilon subunit: A7J05_13995.
Prephenate <=> 3-(4-Hydroxyphenyl)pyruvate. Prephenate + NAD+ <=> 3-(4-Hydroxyphenyl)pyruvate + CO2 + NADH + H+ (R01728, EC 1.3.1.12). Catalysed by prephenate dehydrogenase: A7J05_04100, A7J05_28155.
Demethylphosphinothricin <=> N-Acetyldemethylphosphinothricin. Demethylphosphinothricin + Acetyl-CoA <=> N-Acetyldemethylphosphinothricin + CoA (R08871, EC 2.3.1.183). Catalysed by phosphinothricin acetyltransferase: A7J05_20630.
N-Acetylphosphinothricin <=> L-Phosphinothricin. Acetyl-CoA + L-Phosphinothricin <=> CoA + N-Acetylphosphinothricin (R08938, EC 2.3.1.183). Catalysed by phosphinothricin acetyltransferase: A7J05_20630.
Isocitrate <=> Oxalosuccinate. Isocitrate + NADP+ <=> Oxalosuccinate + NADPH + H+ (R01899, EC 1.1.1.42). Catalysed by isocitrate dehydrogenase: A7J05_29155.
Oxalosuccinate <=> 2-Oxoglutarate. Oxalosuccinate <=> 2-Oxoglutarate + CO2 (R00268, EC 1.1.1.42). Catalysed by isocitrate dehydrogenase: A7J05_29155.
(S)-Malate <=> Fumarate. (S)-Malate <=> Fumarate + H2O (R01082, EC 4.2.1.2). Catalysed by fumarate hydratase, class I: A7J05_13540; fumarate hydratase, class II: aspA (A7J05_13545).
alpha-D-Glucose 6-phosphate <=> beta-D-Glucose 6-phosphate (R02739, EC 5.3.1.9). Catalysed by glucose-6-phosphate isomerase: A7J05_27270.
beta-D-Glucose 6-phosphate <=> D-Glucono-1,5-lactone 6-phosphate. beta-D-Glucose 6-phosphate + NADP+ <=> D-Glucono-1,5-lactone 6-phosphate + NADPH + H+ (R02736, EC 1.1.1.363, 1.1.1.49). Catalysed by glucose-6-phosphate 1-dehydrogenase: A7J05_27290.
D-Glucono-1,5-lactone 6-phosphate <=> 6-Phospho-D-gluconate. D-Glucono-1,5-lactone 6-phosphate + H2O <=> 6-Phospho-D-gluconate (R02035, EC 3.1.1.31). Catalysed by 6-phosphogluconolactonase: A7J05_27280; 6-phosphogluconolactonase: A7J05_03310.
6-Phospho-D-gluconate <=> D-Ribulose 5-phosphate. 6-Phospho-D-gluconate + NADP+ <=> D-Ribulose 5-phosphate + CO2 + NADPH + H+ (R01528, EC 1.1.1.44). Catalysed by 6-phosphogluconate dehydrogenase: A7J05_17905.
6-Phospho-D-gluconate <=> D-Ribulose 5-phosphate. 6-Phospho-D-gluconate + NAD+ <=> D-Ribulose 5-phosphate + CO2 + NADH + H+ (R10221, EC 1.1.1.343). Catalysed by 6-phosphogluconate dehydrogenase: A7J05_17905.
beta-D-Glucose 6-phosphate <=> D-Glucono-1,5-lactone 6-phosphate. beta-D-Glucose 6-phosphate + NAD+ <=> D-Glucono-1,5-lactone 6-phosphate + NADH + H+ (R10907, EC 1.1.1.363). Catalysed by glucose-6-phosphate 1-dehydrogenase: A7J05_27290.
alpha-D-Glucose 6-phosphate <=> beta-D-Fructose 6-phosphate (R02740, EC 5.3.1.9). Catalysed by glucose-6-phosphate isomerase: A7J05_27270.
alpha-D-Glucose 6-phosphate <=> D-Fructose 6-phosphate (R13199, EC 5.3.1.9). Catalysed by glucose-6-phosphate isomerase: A7J05_27270.
D-Glucose 6-phosphate <=> D-Glucose. ATP + D-Glucose <=> ADP + D-Glucose 6-phosphate (R00299, EC 2.7.1.2). Catalysed by glucokinase: A7J05_07600, A7J05_19630, A7J05_26245.
D-Gluconic acid <=> 6-Phospho-D-gluconate. ATP + D-Gluconic acid <=> ADP + 6-Phospho-D-gluconate (R01737, EC 2.7.1.12). Catalysed by gluconokinase: A7J05_28595.
D-Glucose 6-phosphate <=> D-Fructose 6-phosphate (R00771, EC 5.3.1.9). Catalysed by glucose-6-phosphate isomerase: A7J05_27270.
D-Glucose 6-phosphate <=> 1D-myo-Inositol 3-phosphate (R07324, EC 5.5.1.4). Catalysed by myo-inositol-1-phosphate synthase: A7J05_05890, A7J05_18005.
1D-myo-Inositol 3-phosphate <=> myo-Inositol. 1D-myo-Inositol 3-phosphate + H2O <=> myo-Inositol + Orthophosphate (R01187, EC 3.1.3.25). Catalysed by myo-inositol-1(or 4)-monophosphatase: A7J05_01885, A7J05_09735.
myo-Inositol <=> 2,4,6/3,5-Pentahydroxycyclohexanone. myo-Inositol + NAD+ <=> 2,4,6/3,5-Pentahydroxycyclohexanone + NADH + H+ (R01183, EC 1.1.1.18). Catalysed by myo-inositol 2-dehydrogenase / D-chiro-inositol 1-dehydrogenase: A7J05_03350, A7J05_07630.
Starch <=> D-Glucose 1-phosphate. Starch + Orthophosphate <=> Amylose + D-Glucose 1-phosphate (R02111, EC 2.4.1.1). Catalysed by glycogen phosphorylase: A7J05_11600; 4-alpha-glucanotransferase: A7J05_03490, A7J05_23765.
Starch <=> Maltose + Dextrin. Starch <=> Dextrin + Maltose (R02112, EC 3.2.1.1). Catalysed by alpha-amylase: A7J05_03405, A7J05_03520; maltose alpha-D-glucosyltransferase / alpha-amylase: A7J05_11620, A7J05_31400.
Maltodextrin <=> Maltose. Maltodextrin + H2O <=> Maltose (R11262, EC 3.2.1.1). Catalysed by alpha-amylase: A7J05_03405, A7J05_03520; maltose alpha-D-glucosyltransferase / alpha-amylase: A7J05_11620, A7J05_31400.
O-Succinyl-L-homoserine <=> Succinate + L-Cystathionine. O-Succinyl-L-homoserine + L-Cysteine <=> L-Cystathionine + Succinate (R03260, EC 2.5.1.48). Catalysed by cystathionine gamma-synthase: A7J05_13890.
Succinate <=> Succinyl-CoA. ATP + Succinate + CoA <=> ADP + Orthophosphate + Succinyl-CoA (R00405, EC 6.2.1.5). Catalysed by succinyl-CoA synthetase alpha subunit: A7J05_14545; succinyl-CoA synthetase beta subunit: A7J05_14550.
Succinate <=> Fumarate. Quinone + Succinate <=> Hydroquinone + Fumarate (R02164, EC 1.3.5.1). Catalysed by succinate dehydrogenase flavoprotein subunit: sdhA (A7J05_04125), A7J05_13205, A7J05_14315; succinate dehydrogenase iron-sulfur subunit: A7J05_04120, A7J05_13210, A7J05_14320; succinate dehydrogenase cytochrome b subunit: A7J05_04130, A7J05_14305; succinate dehydrogenase membrane anchor subunit: A7J05_14310.
L-Threonine <=> Glycine. L-Threonine <=> Glycine + Acetaldehyde (R00751, EC 4.1.2.48). Catalysed by threonine aldolase: A7J05_30835.
L-Threonine <=> 2-Oxobutanoate. L-Threonine <=> 2-Oxobutanoate + Ammonia (R00996, EC 4.3.1.19). Catalysed by threonine dehydratase: A7J05_13870.
gamma-Carotene <=> Chlorobactene. gamma-Carotene + 2 Acceptor <=> Chlorobactene + 2 Reduced acceptor (R07541, EC 1.3.99.39). Catalysed by carotenoid phi-ring synthase / carotenoid chi-ring synthase: A7J05_32655.
Penicillin <=> 6-Aminopenicillanate. Penicillin + H2O <=> Carboxylate + 6-Aminopenicillanate (R02170, EC 3.5.1.11). Catalysed by penicillin G amidase: A7J05_20725.
Penicillin <=> Penicilloic acid. Penicillin + H2O <=> Penicilloic acid (R06363, EC 3.5.2.6). Catalysed by beta-lactamase class A: A7J05_33760, A7J05_33770.
Fe-coproporphyrin III <=> Coproporphyrin III. Fe-coproporphyrin III + 2 H+ <=> Coproporphyrin III + Fe2+ (R11329, EC 4.99.1.9). Catalysed by protoporphyrin/coproporphyrin ferrochelatase: A7J05_09740.
Aminofructose 6-phosphate <=> Iminoerythrose 4-phosphate. Aminofructose 6-phosphate + D-Ribose 5-phosphate <=> Iminoerythrose 4-phosphate + Sedoheptulose 7-phosphate (R06590, EC 2.2.1.1). Catalysed by transketolase: A7J05_00325, A7J05_00330, A7J05_06190, A7J05_27300, A7J05_36405, A7J05_36410.
Cadaverine <=> 5-Aminopentanal. Cadaverine + H2O + Oxygen <=> 5-Aminopentanal + Ammonia + Hydrogen peroxide (R06740, EC 1.4.3.21). Catalysed by primary-amine oxidase: A7J05_08570.
AMP <=> ADP. ATP + AMP <=> 2 ADP (R00127, EC 2.7.4.3). Catalysed by adenylate kinase: A7J05_14925.
IMP <=> 1-(5'-Phosphoribosyl)-5-formamido-4-imidazolecarboxamide. IMP + H2O <=> 1-(5'-Phosphoribosyl)-5-formamido-4-imidazolecarboxamide (R01127, EC 3.5.4.10). Catalysed by phosphoribosylaminoimidazolecarboxamide formyltransferase / IMP cyclohydrolase: A7J05_14520.
IMP <=> Xanthosine 5'-phosphate. IMP + NAD+ + H2O <=> Xanthosine 5'-phosphate + NADH + H+ (R01130, EC 1.1.1.205). Catalysed by IMP dehydrogenase: A7J05_14725, A7J05_14730.
Xanthosine 5'-phosphate <=> Xanthine. Xanthosine 5'-phosphate + Diphosphate <=> Xanthine + 5-Phospho-alpha-D-ribose 1-diphosphate (R02142, EC 2.4.2.8). Catalysed by hypoxanthine phosphoribosyltransferase: A7J05_16315.
Xanthosine 5'-phosphate <=> Xanthosine. Xanthosine 5'-phosphate + H2O <=> Xanthosine + Orthophosphate (R02719, EC 3.1.3.5). Catalysed by 5'-nucleotidase: A7J05_19130; 5'-nucleotidase: A7J05_22625.
Xanthosine <=> Xanthine. Xanthosine + Orthophosphate <=> Xanthine + alpha-D-Ribose 1-phosphate (R02297, EC 2.4.2.1). Catalysed by purine-nucleoside phosphorylase: A7J05_14035.
L-Asparagine <=> L-Aspartate. L-Asparagine + H2O <=> L-Aspartate + Ammonia (R00485, EC 3.5.1.1). Catalysed by L-asparaginase: A7J05_30455.
Sulfate <=> Adenylyl sulfate. ATP + Sulfate <=> Diphosphate + Adenylyl sulfate (R00529, EC 2.7.7.4). Catalysed by sulfate adenylyltransferase subunit 1: A7J05_08470; sulfate adenylyltransferase subunit 2: A7J05_08465.
L-Asparagine <=> L-Aspartate. ATP + L-Aspartate + L-Glutamine + H2O <=> AMP + Diphosphate + L-Asparagine + L-Glutamate (R00578, EC 6.3.5.4). Catalysed by asparagine synthase (glutamine-hydrolysing): A7J05_09335, A7J05_32255, A7J05_35700.
Ethanol <=> Acetaldehyde. Ethanol + NADP+ <=> Acetaldehyde + NADPH + H+ (R00746, EC 1.1.1.2). Catalysed by alcohol dehydrogenase (NADP+): A7J05_13930.
Ethanol <=> Acetaldehyde. Ethanol + NAD+ <=> Acetaldehyde + NADH + H+ (R00754, EC 1.1.1.1). Catalysed by S-(hydroxymethyl)glutathione dehydrogenase / alcohol dehydrogenase: A7J05_25360, A7J05_28435; alcohol dehydrogenase, propanol-preferring: A7J05_03865.
5-Phosphoribosylamine <=> 5-Phospho-alpha-D-ribose 1-diphosphate. 5-Phosphoribosylamine + Diphosphate + L-Glutamate <=> L-Glutamine + 5-Phospho-alpha-D-ribose 1-diphosphate + H2O (R01072, EC 2.4.2.14). Catalysed by amidophosphoribosyltransferase: A7J05_18755.
L-Leucine <=> 4-Methyl-2-oxopentanoate. L-Leucine + 2-Oxoglutarate <=> 4-Methyl-2-oxopentanoate + L-Glutamate (R01090, EC 2.6.1.42). Catalysed by branched-chain amino acid aminotransferase: A7J05_03120, A7J05_11205, A7J05_29365.
Butanoyl-CoA <=> Crotonoyl-CoA. Butanoyl-CoA + FAD <=> FADH2 + Crotonoyl-CoA (R01175, EC 1.3.3.6, 1.3.8.7). Catalysed by acyl-CoA oxidase: A7J05_34085; acyl-CoA dehydrogenase: A7J05_03795, A7J05_33345, A7J05_34605.
alpha-D-Glucose <=> beta-D-Glucose (R01602, EC 5.1.3.3). Catalysed by aldose 1-epimerase: A7J05_06335, A7J05_17240, A7J05_24940.
beta-D-Glucose <=> beta-D-Glucose 6-phosphate. ATP + beta-D-Glucose <=> ADP + beta-D-Glucose 6-phosphate (R01600, EC 2.7.1.2). Catalysed by glucokinase: A7J05_07600, A7J05_19630, A7J05_26245.
beta-D-Glucose <=> beta-D-Glucose 6-phosphate. Polyphosphate + beta-D-Glucose <=> Polyphosphate + beta-D-Glucose 6-phosphate (R02187, EC 2.7.1.63). Catalysed by polyphosphate glucokinase: A7J05_13485.
Apo-[acyl-carrier protein] <=> Acyl-carrier protein. CoA + Apo-[acyl-carrier protein] <=> Adenosine 3',5'-bisphosphate + Acyl-carrier protein (R01625, EC 2.7.8.7). Catalysed by holo-[acyl-carrier protein] synthase: A7J05_14845; enterobactin synthetase component D / holo-[acyl-carrier protein] synthase: A7J05_31890.
alpha-D-Glucose <=> alpha-D-Glucose 6-phosphate. ATP + alpha-D-Glucose <=> ADP + alpha-D-Glucose 6-phosphate (R01786, EC 2.7.1.2). Catalysed by glucokinase: A7J05_07600, A7J05_19630, A7J05_26245.
(S)-3-Hydroxybutanoyl-CoA <=> Acetoacetyl-CoA. (S)-3-Hydroxybutanoyl-CoA + NAD+ <=> Acetoacetyl-CoA + NADH + H+ (R01975, EC 1.1.1.35). Catalysed by 3-hydroxyacyl-CoA dehydrogenase / enoyl-CoA hydratase / 3-hydroxybutyryl-CoA epimerase: A7J05_05270.
alpha-D-Glucose <=> alpha-D-Glucose 6-phosphate. Polyphosphate + alpha-D-Glucose <=> Polyphosphate + alpha-D-Glucose 6-phosphate (R02189, EC 2.7.1.63). Catalysed by polyphosphate glucokinase: A7J05_13485.
N-Acetylornithine <=> N-Acetyl-L-glutamate 5-semialdehyde. N-Acetylornithine + 2-Oxoglutarate <=> N-Acetyl-L-glutamate 5-semialdehyde + L-Glutamate (R02283, EC 2.6.1.11). Catalysed by acetylornithine/N-succinyldiaminopimelate aminotransferase: A7J05_29200.
Prunasin <=> Mandelonitrile. Prunasin + H2O <=> Mandelonitrile + D-Glucose (R02558, EC 3.2.1.21). Catalysed by beta-glucosidase: A7J05_04520, A7J05_06370; beta-glucosidase: A7J05_22875, A7J05_24415.
Prunasin <=> Amygdalin. Prunasin + D-Glucose <=> Amygdalin + H2O (R02985, EC 3.2.1.21). Catalysed by beta-glucosidase: A7J05_04520, A7J05_06370; beta-glucosidase: A7J05_22875, A7J05_24415.
(S)-3-Hydroxybutanoyl-CoA <=> Crotonoyl-CoA. (S)-3-Hydroxybutanoyl-CoA <=> Crotonoyl-CoA + H2O (R03026, EC 4.2.1.17). Catalysed by enoyl-CoA hydratase: A7J05_11550; 3-hydroxyacyl-CoA dehydrogenase / enoyl-CoA hydratase / 3-hydroxybutyryl-CoA epimerase: A7J05_05270.
(S)-2-Methylbutanoyl-CoA <=> 2-Methylbut-2-enoyl-CoA. (S)-2-Methylbutanoyl-CoA + Acceptor <=> 2-Methylbut-2-enoyl-CoA + Reduced acceptor (R03172, EC 1.3.8.5, 1.3.8.7). Catalysed by acyl-CoA dehydrogenase: A7J05_03795, A7J05_33345, A7J05_34605; short-chain 2-methylacyl-CoA dehydrogenase: A7J05_23365.
Links (S)-2-Methylbutanoyl-CoA and CoA. (S)-2-Methylbutanoyl-CoA + Enzyme N6-(dihydrolipoyl)lysine <=> CoA + [Dihydrolipoyllysine-residue (2-methylpropanoyl)transferase] S-(2-methylbutanoyl)dihydrolipoyllysine (R03174, EC 2.3.1.168). Catalysed by 2-oxoisovalerate dehydrogenase E2 component (dihydrolipoyl transacylase): A7J05_17605, A7J05_17675.
5-Phosphoribosylamine <=> 5'-Phosphoribosylglycinamide. ATP + 5-Phosphoribosylamine + Glycine <=> ADP + Orthophosphate + 5'-Phosphoribosylglycinamide (R04144, EC 6.3.4.13). Catalysed by phosphoribosylamine---glycine ligase: A7J05_18660.
5'-Phosphoribosylglycinamide <=> 5'-Phosphoribosyl-N-formylglycinamide. 10-Formyltetrahydrofolate + 5'-Phosphoribosylglycinamide <=> Tetrahydrofolate + 5'-Phosphoribosyl-N-formylglycinamide (R04325, EC 2.1.2.2). Catalysed by phosphoribosylglycinamide formyltransferase 1: A7J05_14525.
5'-Phosphoribosyl-N-formylglycinamide <=> 2-(Formamido)-N1-(5'-phosphoribosyl)acetamidine. ATP + 5'-Phosphoribosyl-N-formylglycinamide + L-Glutamine + H2O <=> ADP + Orthophosphate + 2-(Formamido)-N1-(5'-phosphoribosyl)acetamidine + L-Glutamate (R04463, EC 6.3.5.3). Catalysed by phosphoribosylformylglycinamidine synthase subunit PurS: A7J05_18720; phosphoribosylformylglycinamidine synthase subunit PurQ / glutaminase: A7J05_18725; phosphoribosylformylglycinamidine synthase subunit PurL: A7J05_18730.
2-(Formamido)-N1-(5'-phosphoribosyl)acetamidine <=> Aminoimidazole ribotide. ATP + 2-(Formamido)-N1-(5'-phosphoribosyl)acetamidine <=> ADP + Orthophosphate + Aminoimidazole ribotide (R04208, EC 6.3.3.1). Catalysed by phosphoribosylformylglycinamidine cyclo-ligase: A7J05_18760.
Aminoimidazole ribotide <=> 5-Carboxyamino-1-(5-phospho-D-ribosyl)imidazole. ATP + Aminoimidazole ribotide + HCO3- <=> ADP + Orthophosphate + 5-Carboxyamino-1-(5-phospho-D-ribosyl)imidazole (R07404, EC 6.3.4.18). Catalysed by 5-(carboxyamino)imidazole ribonucleotide synthase: A7J05_21600.
5-Carboxyamino-1-(5-phospho-D-ribosyl)imidazole <=> 1-(5-Phospho-D-ribosyl)-5-amino-4-imidazolecarboxylate (R07405, EC 5.4.99.18). Catalysed by 5-(carboxyamino)imidazole ribonucleotide mutase: A7J05_21605.
1-(5-Phospho-D-ribosyl)-5-amino-4-imidazolecarboxylate <=> 1-(5'-Phosphoribosyl)-5-amino-4-(N-succinocarboxamide)-imidazole. ATP + 1-(5-Phospho-D-ribosyl)-5-amino-4-imidazolecarboxylate + L-Aspartate <=> ADP + Orthophosphate + 1-(5'-Phosphoribosyl)-5-amino-4-(N-succinocarboxamide)-imidazole (R04591, EC 6.3.2.6). Catalysed by phosphoribosylaminoimidazole-succinocarboxamide synthase: A7J05_18675.
1-(5'-Phosphoribosyl)-5-amino-4-(N-succinocarboxamide)-imidazole <=> 1-(5'-Phosphoribosyl)-5-amino-4-imidazolecarboxamide. 1-(5'-Phosphoribosyl)-5-amino-4-(N-succinocarboxamide)-imidazole <=> Fumarate + 1-(5'-Phosphoribosyl)-5-amino-4-imidazolecarboxamide (R04559, EC 4.3.2.2). Catalysed by adenylosuccinate lyase: A7J05_32015.
1-(5'-Phosphoribosyl)-5-amino-4-imidazolecarboxamide <=> 1-(5'-Phosphoribosyl)-5-formamido-4-imidazolecarboxamide. 10-Formyltetrahydrofolate + 1-(5'-Phosphoribosyl)-5-amino-4-imidazolecarboxamide <=> Tetrahydrofolate + 1-(5'-Phosphoribosyl)-5-formamido-4-imidazolecarboxamide (R04560, EC 2.1.2.3). Catalysed by phosphoribosylaminoimidazolecarboxamide formyltransferase / IMP cyclohydrolase: A7J05_14520.
(2S,3S)-3-Hydroxy-2-methylbutanoyl-CoA <=> 2-Methylacetoacetyl-CoA. (2S,3S)-3-Hydroxy-2-methylbutanoyl-CoA + NAD+ <=> 2-Methylacetoacetyl-CoA + NADH + H+ (R04203, EC 1.1.1.35). Catalysed by 3-hydroxyacyl-CoA dehydrogenase / enoyl-CoA hydratase / 3-hydroxybutyryl-CoA epimerase: A7J05_05270.
(2S,3S)-3-Hydroxy-2-methylbutanoyl-CoA <=> 2-Methylbut-2-enoyl-CoA. (2S,3S)-3-Hydroxy-2-methylbutanoyl-CoA <=> 2-Methylbut-2-enoyl-CoA + H2O (R04204, EC 4.2.1.17). Catalysed by enoyl-CoA hydratase: A7J05_11550; 3-hydroxyacyl-CoA dehydrogenase / enoyl-CoA hydratase / 3-hydroxybutyryl-CoA epimerase: A7J05_05270.
2-Octaprenyl-6-methoxy-1,4-benzoquinone <=> 2-Octaprenyl-3-methyl-6-methoxy-1,4-benzoquinone. 2-Octaprenyl-6-methoxy-1,4-benzoquinone + S-Adenosyl-L-methionine <=> 2-Octaprenyl-3-methyl-6-methoxy-1,4-benzoquinone + S-Adenosyl-L-homocysteine (R04990). Catalysed by demethylmenaquinone methyltransferase / 2-methoxy-6-polyprenyl-1,4-benzoquinol methylase: A7J05_15490.
3,5-Dihydroxy-phenylglycine <=> 3,5-Dihydroxyphenylglyoxylate. 3,5-Dihydroxy-phenylglycine + 2-Oxoglutarate <=> 3,5-Dihydroxyphenylglyoxylate + L-Glutamate (R06634, EC 2.6.1.103). Catalysed by (S)-3,5-dihydroxyphenylglycine transaminase: A7J05_04095.
Diplopterol <=> Squalene. Squalene + H2O <=> Diplopterol (R07323, EC 4.2.1.129). Catalysed by squalene-hopene/tetraprenyl-beta-curcumene cyclase: A7J05_05110.
Butanoyl-CoA <=> Crotonoyl-CoA. Butanoyl-CoA + NADP+ <=> Crotonoyl-CoA + NADPH + H+ (R09738, EC 1.3.1.86). Catalysed by crotonyl-CoA reductase: A7J05_00360, A7J05_06520, A7J05_36375.
Very-long-chain acyl-CoA <=> Very-long-chain alpha-carboxyacyl-CoA. ATP + Very-long-chain acyl-CoA + HCO3- <=> ADP + Orthophosphate + Very-long-chain alpha-carboxyacyl-CoA (R13256, EC 6.4.1.-). Catalysed by acetyl-CoA/propionyl-CoA/long-chain acyl-CoA carboxylase, biotin carboxylase, biotin carboxyl carrier protein: A7J05_14010; propionyl-CoA/long-chain acyl-CoA carboxylase carboxyl transferase subunit: A7J05_13990; acyl-CoA carboxylase epsilon subunit: A7J05_13995.
Valienol 1-phosphate <=> GDP-valienol. GTP + Valienol 1-phosphate <=> Diphosphate + GDP-valienol (R11402, EC 2.7.7.91). Catalysed by valienol-1-phosphate guanylyltransferase: A7J05_03480.
Bilirubin <=> Biliverdin. Bilirubin + Oxidised coenzyme F420-(gamma-Glu)n <=> Biliverdin + Reduced coenzyme F420-(gamma-Glu)n (R12481, EC 1.3.98.-). Catalysed by F420H(2)-dependent biliverdin reductase: A7J05_17275.
Links Very-long-chain acyl-[acyl-carrier protein] and Very-long-chain trans-2-enoyl-[acyl-carrier protein]. Very-long-chain acyl-[acyl-carrier protein] + NAD+ <=> Very-long-chain trans-2-enoyl-[acyl-carrier protein] + NADH + H+ (R13265, EC 1.3.1.118). Catalysed by meromycolic acid enoyl-[acyl-carrier protein] reductase: A7J05_13395, A7J05_27860.
UDP-glucose <=> D-Glucose 1-phosphate. UTP + D-Glucose 1-phosphate <=> Diphosphate + UDP-glucose (R00289, EC 2.7.7.9). Catalysed by UTP--glucose-1-phosphate uridylyltransferase: A7J05_04390, A7J05_20735.
D-Fructose <=> D-Fructose 6-phosphate. ATP + D-Fructose <=> ADP + D-Fructose 6-phosphate (R00760, EC 2.7.1.4). Catalysed by fructokinase: A7J05_27195.
Sucrose <=> D-Fructose. Sucrose + H2O <=> D-Fructose + D-Glucose (R00801, EC 3.2.1.20). Catalysed by alpha-glucosidase: A7J05_03415, A7J05_25770, A7J05_30090.
UDP-glucose <=> alpha,alpha'-Trehalose 6-phosphate. UDP-glucose + alpha-D-Glucose 6-phosphate <=> UDP + alpha,alpha'-Trehalose 6-phosphate (R02737, EC 2.4.1.15). Catalysed by trehalose 6-phosphate synthase: A7J05_19655.
alpha,alpha'-Trehalose 6-phosphate <=> alpha,alpha-Trehalose. alpha,alpha'-Trehalose 6-phosphate + H2O <=> alpha,alpha-Trehalose + Orthophosphate (R02778, EC 3.1.3.12). Catalysed by trehalose 6-phosphate phosphatase: A7J05_19650.
(S)-3-Methyl-2-oxopentanoic acid + Enzyme N6-(lipoyl)lysine <=> [Dihydrolipoyllysine-residue (2-methylpropanoyl)transferase] S-(2-methylbutanoyl)dihydrolipoyllysine + CO2 (R04225, EC 1.2.4.4). Catalysed by 2-oxoisovalerate dehydrogenase E1 component subunit alpha: A7J05_17615, A7J05_17685; 2-oxoisovalerate dehydrogenase E1 component subunit beta: A7J05_17610, A7J05_17680.
Prephytoene diphosphate <=> all-trans-Phytoene + Diphosphate (R07270, EC 2.5.1.32). Catalysed by 15-cis-phytoene synthase: A7J05_05125, A7J05_32665.
Enzyme N6-(dihydrolipoyl)lysine + NAD+ <=> Enzyme N6-(lipoyl)lysine + NADH + H+ (R07618, EC 1.8.1.4). Catalysed by dihydrolipoyl dehydrogenase: A7J05_25980, A7J05_32305.
Long-chain acyl-[acyl-carrier protein] + NAD+ <=> Long-chain trans-2-enoyl-[acyl-carrier protein] + NADH + H+ (R13261, EC 1.3.1.118). Catalysed by meromycolic acid enoyl-[acyl-carrier protein] reductase: A7J05_13395, A7J05_27860.

## Other genes on the map
A7J05_24590: pyruvate, phosphate dikinase [K01006; EC 2.7.9.1]
A7J05_09975: L-lysine 6-monooxygenase [K10531; EC 1.14.13.195, 1.14.13.196]
A7J05_15665: acyl-coenzyme A--6-aminopenicillanic-acid-acyltransferase form [K19200]

## Modules complete in this genome
Valine/isoleucine biosynthesis, pyruvate => valine / 2-oxobutanoate => isoleucine (M00019)
Tryptophan biosynthesis, chorismate => tryptophan (M00023)
Riboflavin biosynthesis, plants and bacteria, GTP => riboflavin/FMN/FAD (M00125)
C10-C20 isoprenoid biosynthesis, bacteria (M00364)
C10-C20 isoprenoid biosynthesis, archaea (M00365)
Histidine biosynthesis, PRPP => histidine (M00026)
Threonine biosynthesis, aspartate => homoserine => threonine (M00018)
C5 isoprenoid biosynthesis, non-mevalonate pathway (M00096)
Lycopene biosynthesis, geranylgeranyl-PP => lycopene (M00097)
Leucine biosynthesis, 2-oxoisovalerate => 2-oxoisocaproate (M00432)
Siroheme biosynthesis, glutamyl-tRNA => siroheme (M00846)
Pentalenolactone biosynthesis, farnesyl-PP => pentalenolactone (M00819)
dTDP-L-Rha biosynthesis, Glc-1P => dTDP-L-Rha (M00793)
Ornithine-ammonia cycle (M00978)

## Related pathways
Glycolysis / Gluconeogenesis; Citrate cycle (TCA cycle); Pentose phosphate pathway; Ascorbate and aldarate metabolism; Mycolic acid biosynthesis; Ubiquinone and other terpenoid-quinone biosynthesis; Arginine biosynthesis; Purine metabolism; Alanine, aspartate and glutamate metabolism; Glycine, serine and threonine metabolism; Monobactam biosynthesis; Cysteine and methionine metabolism; Valine, leucine and isoleucine degradation; Valine, leucine and isoleucine biosynthesis; Lysine biosynthesis; Penicillin and cephalosporin biosynthesis; Carbapenem biosynthesis; Prodigiosin biosynthesis; Histidine metabolism; Tryptophan metabolism; Phenylalanine, tyrosine and tryptophan biosynthesis; Novobiocin biosynthesis; Phenazine biosynthesis; Phosphonate and phosphinate metabolism; Cyanoamino acid metabolism; Starch and sucrose metabolism; Streptomycin biosynthesis; Polyketide sugar unit biosynthesis; Acarbose and validamycin biosynthesis; Glycerophospholipid metabolism; alpha-Linolenic acid metabolism; Glyoxylate and dicarboxylate metabolism; Butanoate metabolism; Riboflavin metabolism; Pantothenate and CoA biosynthesis; Porphyrin metabolism; Terpenoid backbone biosynthesis; Carotenoid biosynthesis; Sesquiterpenoid and triterpenoid biosynthesis; Biosynthesis of various other secondary metabolites; Biosynthesis of various antibiotics; Biosynthesis of various plant secondary metabolites; Biosynthesis of ansamycins; Type I polyketide structures; Biosynthesis of siderophore group nonribosomal peptides; Biosynthesis of vancomycin group antibiotics; Biosynthesis of type II polyketide products; Biosynthesis of enediyne antibiotics
